One subsystem of C_beijerinckii_13821 (DriesClose/Validation-PaRMMoSaHN), a genome-scale metabolic model of an organism or community that the file does not name: 9 reactions and 6 genes.

1. 4-hydroxybenzaldehyde:NAD+ oxidoreductase, EC 1.2.1.64
   H2O + NAD + p-Hydroxybenzaldehyde ⇌ 2 H+ + NADH + 4-Hydroxybenzoate  (cytosol)
   Genes: EGBHEG_04120 or EGBHEG_26430 or EGBHEG_26450

2. Benzaldehyde:NAD+ oxidoreductase, EC 1.2.1.29
   H2O + NAD + Benzaldehyde ⇌ 2 H+ + NADH + Benzoate  (cytosol)
   Genes: EGBHEG_04120 or EGBHEG_26430 or EGBHEG_26450

3. cyclohexanol:NAD+ oxidoreductase, EC 1.1.1.245
   H+ + NADH + Cyclohexanone ⇌ NAD + Hexalin  (cytosol)
   Genes: EGBHEG_18890

4. Phenylethylalcohol:NAD+ oxidoreductase, EC 1.1.1.1
   NAD + 2-phenylethanol ⇌ H+ + NADH + alpha-Tolualdehyde  (cytosol)
   Genes: EGBHEG_21390 or EGBHEG_23635

5. 4-Hydroxyphenylethanol:NAD+ oxidoreductase, EC 1.1.1.1
   NAD + Tyrosol ⇌ H+ + NADH + 4-Hydroxyphenylacetaldehyde  (cytosol)
   Genes: EGBHEG_21390 or EGBHEG_23635

6. p-Methylbenzaldehyde:NADP+ oxidoreductase, EC 1.2.1.28
   H2O + NADP + p-Tolualdehyde ⇌ 2 H+ + NADPH + Toluate  (cytosol)
   Genes: EGBHEG_26430 or EGBHEG_26450

7. rxn03934, EC 1.2.1.28
   H2O + NADP + o-Tolualdehyde ⇌ 2 H+ + NADPH + o-Toluate  (cytosol)
   Genes: EGBHEG_26430 or EGBHEG_26450

8. rxn03935, EC 1.2.1.28
   H2O + NADP + m-Tolualdehyde ⇌ 2 H+ + NADPH + m-toluate  (cytosol)
   Genes: EGBHEG_26430 or EGBHEG_26450

9. 3-hydroxybenzaldehyde:NAD+ oxidoreductase, EC 1.2.1.64
   H2O + NAD + 3-Hydroxybenzaldehyde ⇌ 2 H+ + NADH + 3-Hydroxybenzoate  (cytosol)
   Genes: EGBHEG_04120 or EGBHEG_26430 or EGBHEG_26450

Subsystem: 1,4-dimethylbenzene degradation to 4-methylbenzoate